Cofactor and Prosthetic Group Metabolism in an organism or community that the file does not name
Subsystem of JX_bin_23_pep (JianfengLiu1/Biohydrogen_GEMs_iMeta), a genome-scale metabolic model of an organism or community that the file does not name. It holds 8 reactions and 5 genes.
The model file names no subsystems; reactions are grouped by the subsystem or pathway that their identifiers have in BiGG, VMH, KEGG or MetaCyc, so a group may be only a fragment of its pathway.

1. Dephospho-CoA kinase (DPCOAK_1)
   ATP + Dephospho-CoA => ADP + Coenzyme A + H+  (cytosol)
   Genes: JX_bin_23_GM001124

2. ATP:GTP 3'-diphosphotransferase (GTPDPK_1), EC 2.7.6.5
   ATP + GTP => AMP + Guanosine 3'-diphosphate 5'-triphosphate + H+  (cytosol)
   Genes: JX_bin_23_GM001036
   Rhea 22088, 22089; KEGG R00429; MetaNetX MNXR100457

3. Nucleotide phosphatase (NP1_1)
   Nicotinate D-ribonucleoside + Phosphate <=> Nicotinate + Alpha-D-Ribose 1-phosphate + H+  (cytosol)

4. Purine-nucleoside phosphorylase (PNP_1)
   Phosphate + N Ribosylnicotinamide <=> Nicotinamide + Alpha-D-Ribose 1-phosphate + H+  (cytosol)

5. Staphyloferrin A Mediated Iron Acquisition (SMIA1)
   Fe2+ + Staphyloferrin A <=> Iron bound extracellular staphyloferrin A  (extracellular space)
   Genes: JX_bin_23_GM000090

6. Staphyloferrin B Mediated Iron Acquisition (SMIB1)
   Fe2+ + Staphyloferrin B <=> Iron bound extracellular staphyloferrin B  (extracellular space)
   Genes: JX_bin_23_GM000090

7. Hydrogen peroxide reductase (thioredoxin) (THIORDXi), EC 1.11.1.15, 1.11.1.16
   Hydrogen peroxide + Reduced thioredoxin => 2 H2O + Oxidized thioredoxin  (cytosol)
   Genes: JX_bin_23_GM000119 or JX_bin_23_GM000929
   MetaNetX MNXR104815

8. Thiamine diphosphokinase (TMDPK_1)
   ATP + Thiamin => AMP + Thiamine diphosphate + H+  (cytosol)